A KEGG organism pathway
Organism: Sulfitobacter sp. D7 (Prokaryotes > Bacteria > Alphaproteobacteria > Sulfitobacter)
The steps and any description are KEGG's general ones. This genome's genes are matched to them by orthology.

Genes
* B5M07_14920: DNA-directed RNA polymerase subunit beta [K03043; EC 2.7.7.6]
* B5M07_14915: DNA-directed RNA polymerase subunit beta' [K03046; EC 2.7.7.6]
* B5M07_14710: DNA-directed RNA polymerase subunit alpha [K03040; EC 2.7.7.6]
* B5M07_15690: DNA-directed RNA polymerase subunit omega [K03060; EC 2.7.7.6]

Name of this pathway: RNA polymerase - Sulfitobacter sp. D7
KEGG pathway suld03020
Class: Genetic Information Processing > Transcription
